Pathway: Alanine, aspartate and glutamate metabolism - Klebsiella michiganensis HKOPL1
KEGG pathway koy00250
Organism: Klebsiella michiganensis HKOPL1 (Prokaryotes > Bacteria > Enterobacteria > Klebsiella)
Genes are placed on KEGG's reference pathway by orthology. The organism may not use every step.
Class: Metabolism > Amino acid metabolism

[GABA (gamma-Aminobutyrate) shunt (module M00027, partly present)]
Step 1: L-Glutamate => 4-Aminobutanoate. Reaction R00261. No gene is listed for this step.
Step 2: 4-Aminobutanoate <=> Succinate semialdehyde. 4-Aminobutanoate + 2-Oxoglutarate <=> Succinate semialdehyde + L-Glutamate (R01648, EC 2.6.1.19). Catalysed by 4-aminobutyrate aminotransferase: J415_04885.
Step 3: Succinate semialdehyde => Succinate. Succinate semialdehyde + NAD+ + H2O <=> Succinate + NADH + H+ (R00713, EC 1.2.1.16, 1.2.1.24). Catalysed by succinate-semialdehyde dehydrogenase / glutarate-semialdehyde dehydrogenase: gabD (J415_25870), J415_27755; succinate-semialdehyde dehydrogenase: J415_16340. Alternatively: Succinate semialdehyde + NADP+ + H2O <=> Succinate + NADPH + H+ (R00714, EC 1.2.1.16, 1.2.1.79). Catalysed by succinate-semialdehyde dehydrogenase / glutarate-semialdehyde dehydrogenase: gabD, J415_27755; succinate-semialdehyde dehydrogenase: J415_16340.

[Further reactions]
  L-Glutamate <=> Ammonia + 2-Oxoglutarate. L-Glutamate + NAD+ + H2O <=> 2-Oxoglutarate + Ammonia + NADH + H+ (R00243, EC 1.4.1.3). Catalysed by glutamate dehydrogenase (NAD(P)+): J415_18100.
  L-Glutamate <=> Ammonia + 2-Oxoglutarate. L-Glutamate + NADP+ + H2O <=> 2-Oxoglutarate + Ammonia + NADPH + H+ (R00248, EC 1.4.1.13, 1.4.1.3, 1.4.1.4). Catalysed by glutamate dehydrogenase (NAD(P)+): J415_18100; glutamate dehydrogenase (NADP+): J415_19550; glutamate synthase (NADPH) large chain: gltB (J415_05900); glutamate synthase (NADPH) small chain: gltD (J415_05895).
  L-Glutamine + 2-Oxoglutarate => L-Glutamate. 2 L-Glutamate + NADP+ <=> L-Glutamine + 2-Oxoglutarate + NADPH + H+ (R00114, EC 1.4.1.13). Catalysed by glutamate synthase (NADPH) large chain: gltB; glutamate synthase (NADPH) small chain: gltD.
  L-Glutamate => L-Glutamine. ATP + L-Glutamate + Ammonia <=> ADP + Orthophosphate + L-Glutamine (R00253, EC 6.3.1.2). Catalysed by glutamine synthetase: glnA (J415_02845).
  L-Glutamine => Ammonia + L-Glutamate. L-Glutamine + H2O <=> L-Glutamate + Ammonia (R00256, EC 3.5.1.2, 6.3.5.5). Catalysed by glutaminase: J415_16345, J415_22890; carbamoyl-phosphate synthase large subunit: carB (J415_27060); carbamoyl-phosphate synthase small subunit: J415_27065.
  L-Glutamine => Carbamoyl phosphate. 2 ATP + L-Glutamine + HCO3- + H2O <=> 2 ADP + Orthophosphate + L-Glutamate + Carbamoyl phosphate (R00575, EC 6.3.5.5). Catalysed by carbamoyl-phosphate synthase large subunit: carB; carbamoyl-phosphate synthase small subunit: J415_27065.
  2-Oxoglutaramate => 2-Oxoglutarate. 2-Oxoglutaramate + H2O <=> 2-Oxoglutarate + Ammonia (R00269, EC 3.5.1.3). Catalysed by omega-amidase: J415_26035.
  L-Glutamine => D-Glucosamine 6-phosphate. L-Glutamine + D-Fructose 6-phosphate <=> L-Glutamate + D-Glucosamine 6-phosphate (R00768, EC 2.6.1.16). Catalysed by glutamine---fructose-6-phosphate transaminase (isomerizing): J415_03060.
  L-Glutamine => 5-Phosphoribosylamine. 5-Phosphoribosylamine + Diphosphate + L-Glutamate <=> L-Glutamine + 5-Phospho-alpha-D-ribose 1-diphosphate + H2O (R01072, EC 2.4.2.14). Catalysed by amidophosphoribosyltransferase: J415_11075.
  (S)-1-Pyrroline-5-carboxylate <=> L-Glutamate. (S)-1-Pyrroline-5-carboxylate + NAD+ + 2 H2O <=> L-Glutamate + NADH + H+ (R00707, EC 1.2.1.88). Catalysed by RHH-type transcriptional regulator, proline utilization regulon repressor / proline dehydrogenase / delta 1-pyrroline-5-carboxylate dehydrogenase: putA (J415_20520).
  (S)-1-Pyrroline-5-carboxylate <=> L-Glutamate. (S)-1-Pyrroline-5-carboxylate + NADP+ + 2 H2O <=> L-Glutamate + NADPH + H+ (R00708, EC 1.2.1.88). Catalysed by RHH-type transcriptional regulator, proline utilization regulon repressor / proline dehydrogenase / delta 1-pyrroline-5-carboxylate dehydrogenase: putA.
  L-Alanine <=> Pyruvate. L-Alanine + 2-Oxoglutarate <=> Pyruvate + L-Glutamate (R00258, EC 2.6.1.2). Catalysed by alanine-synthesizing transaminase: J415_11220.
  2-Oxosuccinamate => Oxaloacetate. 2-Oxosuccinamate + H2O <=> Oxaloacetate + Ammonia (R00348, EC 3.5.1.3). Catalysed by omega-amidase: J415_26035.
  L-Aspartate <=> Oxaloacetate. L-Aspartate + 2-Oxoglutarate <=> Oxaloacetate + L-Glutamate (R00355, EC 2.6.1.1). Catalysed by aspartate aminotransferase: J415_21200; aspartate aminotransferase: J415_21490.
  L-Aspartate => Oxaloacetate. L-Aspartate + H2O + Oxygen <=> Oxaloacetate + Ammonia + Hydrogen peroxide (R00357, EC 1.4.3.16). Catalysed by L-aspartate oxidase: J415_09880.
  L-Aspartate => L-Asparagine. ATP + L-Aspartate + Ammonia <=> AMP + Diphosphate + L-Asparagine (R00483, EC 6.3.1.1). Catalysed by aspartate--ammonia ligase: J415_02975.
  L-Asparagine => L-Aspartate. L-Asparagine + H2O <=> L-Aspartate + Ammonia (R00485, EC 3.5.1.1). Catalysed by L-asparaginase: ansA (J415_19580), J415_19960; L-asparaginase / beta-aspartyl-peptidase: J415_22285.
  L-Aspartate => Fumarate. L-Aspartate <=> Fumarate + Ammonia (R00490, EC 4.3.1.1). Catalysed by aspartate ammonia-lyase: aspA (J415_01095).
  L-Aspartate <=> D-Aspartate (R00491, EC 5.1.1.13). Catalysed by aspartate racemase: J415_18875.
  L-Aspartate <=> L-Asparagine. ATP + L-Aspartate + L-Glutamine + H2O <=> AMP + Diphosphate + L-Asparagine + L-Glutamate (R00578, EC 6.3.5.4). Catalysed by asparagine synthase (glutamine-hydrolysing): asnB (J415_23200).
  L-Aspartate => N6-(1,2-Dicarboxyethyl)-AMP. GTP + IMP + L-Aspartate <=> GDP + Orthophosphate + N6-(1,2-Dicarboxyethyl)-AMP (R01135, EC 6.3.4.4). Catalysed by adenylosuccinate synthase: J415_00880.
  N6-(1,2-Dicarboxyethyl)-AMP => Fumarate. N6-(1,2-Dicarboxyethyl)-AMP <=> Fumarate + AMP (R01083, EC 4.3.2.2). Catalysed by adenylosuccinate lyase: J415_20005.
  L-Aspartate => N-Carbamoyl-L-aspartate. Carbamoyl phosphate + L-Aspartate <=> Orthophosphate + N-Carbamoyl-L-aspartate (R01397, EC 2.1.3.2). Catalysed by aspartate carbamoyltransferase catalytic subunit: pyrB (J415_00455); aspartate carbamoyltransferase regulatory subunit: J415_00460.
  L-Aspartate => N-(L-Arginino)succinate. ATP + L-Citrulline + L-Aspartate <=> AMP + Diphosphate + N-(L-Arginino)succinate (R01954, EC 6.3.4.5). Catalysed by argininosuccinate synthase: J415_06085.
  N-(L-Arginino)succinate => Fumarate. N-(L-Arginino)succinate <=> Fumarate + L-Arginine (R01086, EC 4.3.2.1). Catalysed by argininosuccinate lyase: J415_02365.
